One subsystem of AGORA 1.03 Enterococcus casseliflavus ATCC 12755, a genome-scale metabolic model of Enterococcus casseliflavus ATCC 12755: 11 reactions and 12 genes.

- N6-(1,2-Dicarboxyethyl)-AMP ⇌ AMP + Fumarate in the cytosol. adenylsuccinate lyase (EC 4.3.2.2), encoded by 888066.3.peg.2092.
- (S)-2-[5-Amino-1-(5-phospho-D-ribosyl)imidazole-4-carboxamido]succinate ⇌ 5-Amino-1-(5-Phospho-D-ribosyl)imidazole-4-carboxamide + Fumarate in the cytosol. adenylosuccinate lyase (EC 4.3.2.2), encoded by 888066.3.peg.2092.
- 10-Formyltetrahydrofolate + 5-Amino-1-(5-Phospho-D-ribosyl)imidazole-4-carboxamide ⇌ 5-Formamido-1-(5-phospho-D-ribosyl)imidazole-4-carboxamide + 5,6,7,8-Tetrahydrofolate in the cytosol. Phosphoribosylaminoimidazolecarboxamide Formyltransferase (EC 2.1.2.3), encoded by 888066.3.peg.2081.
- H2O + IMP ⇌ 5-Formamido-1-(5-phospho-D-ribosyl)imidazole-4-carboxamide in the cytosol. IMP Cyclohydrolase (EC 2.1.2.3, 3.5.4.10), encoded by 888066.3.peg.2081.
- L-glutamine + H2O + 5-Phospho-alpha-D-ribose 1-diphosphate → L-glutamate(1-) + Diphosphate + 5-Phospho-beta-D-ribosylamine in the cytosol. Glutamine Phosphoribosyldiphosphate Amidotransferase (EC 2.4.2.14), encoded by 888066.3.peg.2084.
- ATP + Glycine + 5-Phospho-beta-D-ribosylamine → ADP + N1-(5-Phospho-D-ribosyl)glycinamide + H+ + phosphate in the cytosol. phosphoribosylglycinamide synthetase, encoded by 888066.3.peg.2080.
- 10-Formyltetrahydrofolate + N1-(5-Phospho-D-ribosyl)glycinamide → N2-Formyl-N1-(5-phospho-D-ribosyl)glycinamide + H+ + 5,6,7,8-Tetrahydrofolate in the cytosol. phosphoribosylglycinamide formyltransferase, irreversible, encoded by 888066.3.peg.2082.
- ATP + N2-Formyl-N1-(5-phospho-D-ribosyl)glycinamide + L-glutamine + H2O → ADP + 2-(Formamido)-N1-(5-phospho-D-ribosyl)acetamidine + L-glutamate(1-) + H+ + phosphate in the cytosol. Phosphoribosylformylglycinamidine Synthase (EC 6.3.5.3), encoded by 888066.3.peg.2085 or 888066.3.peg.2086 or 888066.3.peg.2087.
- ATP + 2-(Formamido)-N1-(5-phospho-D-ribosyl)acetamidine → ADP + 5-amino-1-(5-phospho-D-ribosyl)imidazole + 2 H+ + phosphate in the cytosol. phosphoribosylaminoimidazole synthase (EC 6.3.3.1), encoded by 888066.3.peg.2083.
- 5-amino-1-(5-phospho-D-ribosyl)imidazole + ATP + Bicarbonate → 5-amino-1-(5-phospho-D-ribosyl)imidazole-4-carboxylate + ADP + H+ + phosphate in the cytosol. Phosphoribosylaminoimidazole carboxylase, encoded by 888066.3.peg.2093 or 888066.3.peg.2094.
- 5-amino-1-(5-phospho-D-ribosyl)imidazole-4-carboxylate + L-aspartate(1-) + ATP → (S)-2-[5-Amino-1-(5-phospho-D-ribosyl)imidazole-4-carboxamido]succinate + ADP + H+ + phosphate in the cytosol. phosphoribosylaminoimidazolesuccinocarboxamide synthase (EC 6.3.2.6), encoded by 888066.3.peg.2088.

Subsystem: Purine synthesis